De Novo Triacylglycerol Biosynthesis TG(18:2(9Z,12Z)/14:1(9Z)/20:4(5Z,8Z,11Z,14Z)) (SMP0024204, PW025079)

Organism: Homo sapiens
Category: Metabolite Pathway / Metabolic

Summary:
A triglyceride (TG, triacylglycerol, TAG, or triacylglyceride) is an ester derived from glycerol and three fatty acids. Triglycerides are the main constituents of body fat in humans and other animals, as well as vegetable fat. They are also present in the blood to enable the bidirectional transference of adipose fat and blood glucose from the liver, and are a major component of human skin oils. (Wikipedia) De novo biosynthesis of triglycerides is also known as the phosphatidic acid pathway, and it is mainly associated with the liver and adipose tissue. All membrane-localized enzymes are coloured dark green in the image. First, dihydroxyacetone phosphate (or glycerone phosphate) from glycolysis is used by the cytosolic enzyme glycerol-3-phosphate dehydrogenase [NAD(+)] to synthesize sn-glycerol 3-phosphate. Second, the mitochondrial outer membrane enzyme glycerol-3-phosphate acyltransferase esterifies an acyl-group to the sn-1 position of sn-glycerol 3-phosphate to form 1-acyl-sn-glycerol 3-phosphate (lysophosphatidic acid or LPA). The next three steps are localized to the endoplasmic reticulum membrane. The enzyme 1-acyl-sn-glycerol-3-phosphate acyltransferase converts LPA into phosphatidic acid (1,2-diacyl-sn-glycerol 3-phosphate) by esterifying an acyl-group to the sn-2 position of the glycerol backbone. Next, magnesium-dependent phosphatidate phosphatase catalyzes the conversion of phosphatidic acid into diacylglycerol. Last, the enzyme diacylglycerol O-acyltransferase synthesizes triacylglycerol from diacylglycerol and a fatty acyl-CoA.

Proteins:
Glycerol-3-phosphate acyltransferase 1, mitochondrial (GPAM, Q9HCL2); Glycerol-3-phosphate dehydrogenase [NAD(+)], cytoplasmic (GPD1, P21695); 1-acyl-sn-glycerol-3-phosphate acyltransferase alpha (AGPAT1, Q99943); Diacylglycerol O-acyltransferase 1 (DGAT1, O75907); Phosphatidate phosphatase LPIN1 (LPIN1, Q14693)

Metabolites:
Arachidonyl-CoA; Coenzyme A; DG(18:2(9Z,12Z)/14:1(9Z)/0:0); Dihydroxyacetone phosphate; Glycerol 3-phosphate; Hydrogen Ion; LPA(18:2(9Z,12Z)/0:0); Linoleoyl-CoA; Myristoleoyl-CoA; NAD; NADH; PA(18:2(9Z,12Z)/14:1(9Z)); Phosphate; TG(18:2(9Z,12Z)/14:1(9Z)/20:4(5Z,8Z,11Z,14Z)); Water

Reactions and transport:
1. NADH + Dihydroxyacetone phosphate + Hydrogen Ion => NAD + Glycerol 3-phosphate; catalysed by Glycerol-3-phosphate dehydrogenase [NAD(+)], cytoplasmic (GPD1)
2. Linoleoyl-CoA + Glycerol 3-phosphate => Coenzyme A + LPA(18:2(9Z,12Z)/0:0); catalysed by Glycerol-3-phosphate acyltransferase 1, mitochondrial (GPAM)
3. LPA(18:2(9Z,12Z)/0:0) + Myristoleoyl-CoA => Coenzyme A + PA(18:2(9Z,12Z)/14:1(9Z)); catalysed by 1-acyl-sn-glycerol-3-phosphate acyltransferase alpha (AGPAT1)
4. PA(18:2(9Z,12Z)/14:1(9Z)) + Water => DG(18:2(9Z,12Z)/14:1(9Z)/0:0) + Phosphate; catalysed by Phosphatidate phosphatase LPIN1 (LPIN1)
5. Arachidonyl-CoA + DG(18:2(9Z,12Z)/14:1(9Z)/0:0) => Coenzyme A + TG(18:2(9Z,12Z)/14:1(9Z)/20:4(5Z,8Z,11Z,14Z)); catalysed by Diacylglycerol O-acyltransferase 1 (DGAT1)

Linked pathways:
Glycolysis via Dihydroxyacetone phosphate

References:
PMID 18238778, PMID 21873652, PMID 16214399, PMID 8944226, PMID 24549054, PMID 7772607, PMID 14702039, PMID 17974005